AGORA2 Helicobacter pylori HP250AFiV: Tryptophan metabolism
Organism: Helicobacter pylori HP250AFiV
12 reactions and 18 genes.
Reactions are grouped by the subsystem they have in other AGORA2 strains.

1. Acetyl Coenzyme A C-Acetyltransferase (ACACT1r), EC 2.3.1.9
   2 Acetyl-CoA ⇌ Acetoacetyl-CoA + Coenzyme A  (cytoplasm)
   Genes: HMPREF1440_RS06000 or WP_025448359.1 or HMPREF1440_RS06000

2. anthranilate synthase (ANS), EC 4.1.3.27
   chorismate + L-glutamine → anthranilate + L-glutamate + proton + Pyruvate  (cytoplasm)
   Genes: 1159068.3.778_1.peg or 1159068.3.779_2.peg

3. anthranilate phosphoribosyltransferase (ANPRT), EC 2.4.2.18
   anthranilate + 5-Phospho-alpha-D-ribose 1-diphosphate → Diphosphate + N-(5-Phospho-D-ribosyl)anthranilate  (cytoplasm)
   Genes: 1159068.3.780_5.peg

4. phosphoribosylanthranilate isomerase (PRAI), EC 5.3.1.24
   N-(5-Phospho-D-ribosyl)anthranilate ⇌ 1-(2-Carboxyphenylamino)-1-deoxy-D-ribulose 5-phosphate  (cytoplasm)
   Genes: 1159068.3.781_9_6.peg

5. indole-3-glycerol-phosphate synthase (IGPS), EC 4.1.1.48
   1-(2-Carboxyphenylamino)-1-deoxy-D-ribulose 5-phosphate + proton → C-(3-Indolyl)-glycerol 3-phosphate + Carbon dioxide + Water  (cytoplasm)
   Genes: 1159068.3.781_9_6.peg

6. tryptophan synthase (indoleglycerol phosphate) (TRPS1), EC 4.2.1.20
   C-(3-Indolyl)-glycerol 3-phosphate + L-serine → Glyceraldehyde 3-phosphate + Water + L-tryptophan  (cytoplasm)
   Genes: 1159068.3.782_11.peg or 1159068.3.783_10.peg

7. (1S,2R)-1-C-(indol-3-yl)glycerol 3-phosphate (TRPS3r), EC 4.2.1.20
   C-(3-Indolyl)-glycerol 3-phosphate ⇌ Glyceraldehyde 3-phosphate + Indole  (cytoplasm)
   Genes: (HMPREF1440_RS02710 and HMPREF1440_RS02705) or HMPREF1440_RS04055

8. tryptophan synthase (indole) (TRPS2), EC 4.2.1.122, 4.2.1.20
   Indole + L-serine → Water + L-tryptophan  (cytoplasm)
   Genes: (HMPREF1440_RS02705 and HMPREF1440_RS02710) or HMPREF1440_RS04055

9. anthranilate synthase 2 (ANS2), EC 4.1.3.27
   chorismate + Ammonium → anthranilate + Water + proton + Pyruvate  (cytoplasm)
   Genes: HMPREF1440_RS02690 and HMPREF1440_RS02685

10. 5-(2-Formylethyl)-4,6-dihydroxypicolinate: NADP+ Oxidoreductase (FEDHPNTOR)
   5-(beta-Formylethyl)-4,6-dihydroxypicolinate + Water + Nicotinamide adenine dinucleotide phosphate ⇌ 5-(beta-Carboxyethyl)-4,6-dihydroxypicolinate + 2 proton + Nicotinamide adenine dinucleotide phosphate - reduced  (cytoplasm)
   Genes: WP_001949375.1 or HMPREF1440_RS07430

11. 5-(2-Formylethyl)-4,6-dihydroxypicolinate: NAD+ Oxidoreductase (FEDHPOR)
   5-(beta-Formylethyl)-4,6-dihydroxypicolinate + Water + Nicotinamide adenine dinucleotide ⇌ 5-(beta-Carboxyethyl)-4,6-dihydroxypicolinate + 2 proton + Nicotinamide adenine dinucleotide - reduced  (cytoplasm)
   Genes: HMPREF1440_RS07430 or WP_001949375.1

12. Catalase (HMR_4227), EC 1.11.1.6
   2 3-hydroxyanthranilate + 4 O2 → Cinnavalininate + 2 Hydrogen peroxide + 4 proton + 2 superoxide  (cytoplasm)
   Genes: HMPREF1440_RS07825 or HMPREF1440_RS05625 or WP_001949800.1